One subsystem of The Consensus Genome-Scale Metabolic Model of Yeast (hongzhonglu/digital_cell_course), a genome-scale metabolic model of Saccharomyces cerevisiae S288C: 49 reactions.

- myo-inositol 1,3,4,5,6-pentakisphosphate [cytoplasm] <-> myo-inositol 1,3,4,5,6-pentakisphosphate [nucleus]. 1D-myo-inositol 1,3,4,5,6-pentakisphosphate diffusion, no gene assigned.
- 2-oxoglutarate [cytoplasm] <-> 2-oxoglutarate [nucleus]. 2-oxoglutarate transport, no gene assigned.
- acetate [cytoplasm] <-> acetate [nucleus]. acetate transport, no gene assigned.
- acetyl-CoA [cytoplasm] <-> acetyl-CoA [nucleus]. acetyl-CoA transport, no gene assigned.
- ADP [cytoplasm] <-> ADP [nucleus]. ADP transport, no gene assigned.
- AMP [nucleus] <-> AMP [cytoplasm]. AMP transport, no gene assigned.
- ATP [cytoplasm] <-> ATP [nucleus]. ATP diffusion, no gene assigned.
- bicarbonate [cytoplasm] <-> bicarbonate [nucleus]. bicarbonate transport, no gene assigned.
- CDP [cytoplasm] <-> CDP [nucleus]. CDP transport, no gene assigned.
- carbon dioxide [nucleus] <-> carbon dioxide [cytoplasm]. CO2 transport, no gene assigned.
- coenzyme A [cytoplasm] <-> coenzyme A [nucleus]. coenzyme A transport, no gene assigned.
- dADP [cytoplasm] <-> dADP [nucleus]. dADP transport, no gene assigned.
- dCDP [cytoplasm] <-> dCDP [nucleus]. dCDP transport, no gene assigned.
- deamido-NAD(+) [cytoplasm] <-> deamido-NAD(+) [nucleus]. deamino-NAD+ diffusion, no gene assigned.
- dGDP [cytoplasm] <-> dGDP [nucleus]. dGDP transport, no gene assigned.
- dUDP [cytoplasm] <-> dUDP [nucleus]. dUDP diffusion, no gene assigned.
- dUMP [cytoplasm] <-> dUMP [nucleus]. dUMP transport, no gene assigned.
- GDP [cytoplasm] <-> GDP [nucleus]. GDP transport, no gene assigned.
- H+ [cytoplasm] <-> H+ [nucleus]. H+ diffusion, no gene assigned.
- hydrogen peroxide [cytoplasm] <-> hydrogen peroxide [nucleus]. hydrogen peroxide transport, no gene assigned.
- myo-inositol hexakisphosphate [cytoplasm] <-> myo-inositol hexakisphosphate [nucleus]. inositol hexakisphosphate transport, no gene assigned.
- L-glutamate [cytoplasm] <-> L-glutamate [nucleus]. L-glutamate transport, no gene assigned.
- L-glutamine [cytoplasm] <-> L-glutamine [nucleus]. L-glutamine transport, no gene assigned.
- nicotinamide [cytoplasm] <-> nicotinamide [nucleus]. nicotinamide diffusion, no gene assigned.
- NMN [cytoplasm] <-> NMN [nucleus]. NMN transport, no gene assigned.
- UMP [cytoplasm] <-> UMP [nucleus]. UMP transport, no gene assigned.
- H2O [cytoplasm] <-> H2O [nucleus]. water diffusion, no gene assigned.
- 1-phosphatidyl-1D-myo-inositol 4,5-bisphosphate (1-16:0, 2-16:1) [nucleus] <-> 1-phosphatidyl-1D-myo-inositol 4,5-bisphosphate (1-16:0, 2-16:1) [cytoplasm]. 1-phosphatidyl-1D-myo-inositol 4,5-bisphosphate (1-16:0, 2-16:1) transport, nucleus-cytoplasm, no gene assigned.
- 1-phosphatidyl-1D-myo-inositol 4,5-bisphosphate (1-16:1, 2-16:1) [nucleus] <-> 1-phosphatidyl-1D-myo-inositol 4,5-bisphosphate (1-16:1, 2-16:1) [cytoplasm]. 1-phosphatidyl-1D-myo-inositol 4,5-bisphosphate (1-16:1, 2-16:1) transport, nucleus-cytoplasm, no gene assigned.
- 1-phosphatidyl-1D-myo-inositol 4,5-bisphosphate (1-18:0, 2-16:1) [nucleus] <-> 1-phosphatidyl-1D-myo-inositol 4,5-bisphosphate (1-18:0, 2-16:1) [cytoplasm]. 1-phosphatidyl-1D-myo-inositol 4,5-bisphosphate (1-18:0, 2-16:1) transport, nucleus-cytoplasm, no gene assigned.
- 1-phosphatidyl-1D-myo-inositol 4,5-bisphosphate (1-18:1, 2-16:1) [nucleus] <-> 1-phosphatidyl-1D-myo-inositol 4,5-bisphosphate (1-18:1, 2-16:1) [cytoplasm]. 1-phosphatidyl-1D-myo-inositol 4,5-bisphosphate (1-18:1, 2-16:1) transport, nucleus-cytoplasm, no gene assigned.
- 1-phosphatidyl-1D-myo-inositol 4,5-bisphosphate (1-16:0, 2-18:1) [nucleus] <-> 1-phosphatidyl-1D-myo-inositol 4,5-bisphosphate (1-16:0, 2-18:1) [cytoplasm]. 1-phosphatidyl-1D-myo-inositol 4,5-bisphosphate (1-16:0, 2-18:1) transport, nucleus-cytoplasm, no gene assigned.
- 1-phosphatidyl-1D-myo-inositol 4,5-bisphosphate (1-16:1, 2-18:1) [nucleus] <-> 1-phosphatidyl-1D-myo-inositol 4,5-bisphosphate (1-16:1, 2-18:1) [cytoplasm]. 1-phosphatidyl-1D-myo-inositol 4,5-bisphosphate (1-16:1, 2-18:1) transport, nucleus-cytoplasm, no gene assigned.
- 1-phosphatidyl-1D-myo-inositol 4,5-bisphosphate (1-18:0, 2-18:1) [nucleus] <-> 1-phosphatidyl-1D-myo-inositol 4,5-bisphosphate (1-18:0, 2-18:1) [cytoplasm]. 1-phosphatidyl-1D-myo-inositol 4,5-bisphosphate (1-18:0, 2-18:1) transport, nucleus-cytoplasm, no gene assigned.
- 1-phosphatidyl-1D-myo-inositol 4,5-bisphosphate (1-18:1, 2-18:1) [nucleus] <-> 1-phosphatidyl-1D-myo-inositol 4,5-bisphosphate (1-18:1, 2-18:1) [cytoplasm]. 1-phosphatidyl-1D-myo-inositol 4,5-bisphosphate (1-18:1, 2-18:1) transport, nucleus-cytoplasm, no gene assigned.
- diglyceride (1-16:0, 2-16:1) [nucleus] <-> diglyceride (1-16:0, 2-16:1) [cytoplasm]. diglyceride (1-16:0, 2-16:1) transport, nucleus-cytoplasm, no gene assigned.
- diglyceride (1-16:1, 2-16:1) [nucleus] <-> diglyceride (1-16:1, 2-16:1) [cytoplasm]. diglyceride (1-16:1, 2-16:1) transport, nucleus-cytoplasm, no gene assigned.
- diglyceride (1-18:0, 2-16:1) [nucleus] <-> diglyceride (1-18:0, 2-16:1) [cytoplasm]. diglyceride (1-18:0, 2-16:1) transport, nucleus-cytoplasm, no gene assigned.
- diglyceride (1-18:1, 2-16:1) [nucleus] <-> diglyceride (1-18:1, 2-16:1) [cytoplasm]. diglyceride (1-18:1, 2-16:1) transport, nucleus-cytoplasm, no gene assigned.
- diglyceride (1-16:0, 2-18:1) [nucleus] <-> diglyceride (1-16:0, 2-18:1) [cytoplasm]. diglyceride (1-16:0, 2-18:1) transport, nucleus-cytoplasm, no gene assigned.
- diglyceride (1-16:1, 2-18:1) [nucleus] <-> diglyceride (1-16:1, 2-18:1) [cytoplasm]. diglyceride (1-16:1, 2-18:1) transport, nucleus-cytoplasm, no gene assigned.
- diglyceride (1-18:0, 2-18:1) [nucleus] <-> diglyceride (1-18:0, 2-18:1) [cytoplasm]. diglyceride (1-18:0, 2-18:1) transport, nucleus-cytoplasm, no gene assigned.
- diglyceride (1-18:1, 2-18:1) [nucleus] <-> diglyceride (1-18:1, 2-18:1) [cytoplasm]. diglyceride (1-18:1, 2-18:1) transport, nucleus-cytoplasm, no gene assigned.
- ADP-ribose [cytoplasm] <-> ADP-ribose [nucleus]. ADP-ribose transport, no gene assigned. added after Gapfilling (PR #185); unknown transporter
- UDP [cytoplasm] <-> UDP [nucleus]. UDP transport, no gene assigned. added after Gapfilling (PR #185); unknown transporter
- TRX1 disulphide [cytoplasm] <-> TRX1 disulphide [nucleus]. TRX1 disulphide transport, no gene assigned. added after Gapfilling (PR #185); seed:rxn13406; unknown transporter
- (R)-acetoin [cytoplasm] + H+ [cytoplasm] <-> H+ [nucleus] + (R)-acetoin [nucleus]. (R)-acetoin transport, no gene assigned. added after Gapfilling (PR #185); unknown transporter
- S-adenosyl-L-methionine [cytoplasm] <-> S-adenosyl-L-methionine [nucleus]. S-adenosyl-L-methionine transport, no gene assigned. added after Gapfilling (PR #185); seed:rxn09784;unknown transporter
- H+ [cytoplasm] + polyphosphate [cytoplasm] <-> H+ [nucleus] + polyphosphate [nucleus]. polyphosphate transport, c-n, no gene assigned. Volatile esters and polyphosphate curation (PR #337)

Subsystem: Transport [c, n]